Organism: Bos taurus
Category: Metabolite Pathway / Metabolic
Propagated by homology from SMP0024280

## Description
A triglyceride (TG, triacylglycerol, TAG, or triacylglyceride) is an ester derived from glycerol and three fatty acids. Triglycerides are the main constituents of body fat in humans and other animals, as well as vegetable fat. They are also present in the blood to enable the bidirectional transference of adipose fat and blood glucose from the liver, and are a major component of human skin oils. (Wikipedia) De novo biosynthesis of triglycerides is also known as the phosphatidic acid pathway, and it is mainly associated with the liver and adipose tissue. All membrane-localized enzymes are coloured dark green in the image. First, dihydroxyacetone phosphate (or glycerone phosphate) from glycolysis is used by the cytosolic enzyme glycerol-3-phosphate dehydrogenase [NAD(+)] to synthesize sn-glycerol 3-phosphate. Second, the mitochondrial outer membrane enzyme glycerol-3-phosphate acyltransferase esterifies an acyl-group to the sn-1 position of sn-glycerol 3-phosphate to form 1-acyl-sn-glycerol 3-phosphate (lysophosphatidic acid or LPA). The next three steps are localized to the endoplasmic reticulum membrane. The enzyme 1-acyl-sn-glycerol-3-phosphate acyltransferase converts LPA into phosphatidic acid (1,2-diacyl-sn-glycerol 3-phosphate) by esterifying an acyl-group to the sn-2 position of the glycerol backbone. Next, magnesium-dependent phosphatidate phosphatase catalyzes the conversion of phosphatidic acid into diacylglycerol. Last, the enzyme diacylglycerol O-acyltransferase synthesizes triacylglycerol from diacylglycerol and a fatty acyl-CoA.

## Reactions among these elements
1. Dihydroxyacetone phosphate + NADH => Glycerol 3-phosphate + NAD; catalysed by Glycerol-3-phosphate dehydrogenase [NAD(+)], cytoplasmic (GPD1)
2. Linoleoyl-CoA + Glycerol 3-phosphate => Coenzyme A + LysoPA(18:2(9Z,12Z)/0:0); catalysed by Glycerol-3-phosphate acyltransferase (GNPAT), glycerol-3-phosphate acyltransferase
3. LysoPA(18:2(9Z,12Z)/0:0) + Nervonoyl-CoA => Coenzyme A + PA(18:2(9Z,12Z)/24:1(15Z)); catalysed by 1-Acyl-sn-glycerol-3-phosphate acyltransferase (AGPAT1)
4. PA(18:2(9Z,12Z)/24:1(15Z)) + Water => DG(18:2(9Z,12Z)/24:1(15Z)/0:0) + Phosphate; catalysed by Phosphatidate phosphatase
5. DG(18:2(9Z,12Z)/24:1(15Z)/0:0) + Docosadienoyl-CoA => TG(18:2(9Z,12Z)/24:1(15Z)/22:2(13Z,16Z)) + Coenzyme A; catalysed by Diacylglycerol O-acyltransferase

## Proteins
Glycerol-3-phosphate dehydrogenase [NAD(+)], cytoplasmic (GPD1, Q5EA88)

## Metabolites
Coenzyme A; DG(18:2(9Z,12Z)/24:1(15Z)/0:0); Dihydroxyacetone phosphate; Docosadienoyl-CoA; Glycerol 3-phosphate; Hydrogen Ion; Linoleoyl-CoA; LysoPA(18:2(9Z,12Z)/0:0); NAD; NADH; Nervonoyl-CoA; PA(18:2(9Z,12Z)/24:1(15Z)); Phosphate; TG(18:2(9Z,12Z)/24:1(15Z)/22:2(13Z,16Z)); Water

## References
PMID 16305752, PMID 16276094, PMID 11860120, PMID 19393038, PMID 11827942, PMID 12077321

Pathway: De Novo Triacylglycerol Biosynthesis TG(18:2(9Z,12Z)/24:1(15Z)/22:2(13Z,16Z)) (SMP0156749)